# Biosynthesis of secondary metabolites - Kaistella flava (ex Peng et al. 2021) (part 1 of 2)
KEGG pathway kfa01110
Organism: Kaistella flava (ex Peng et al. 2021) (Prokaryotes > Bacteria > Bacteroidota > Kaistella)
The steps and any description are KEGG's general ones. This genome's genes are matched to them by orthology.
Only part of this genome's gene assignments is listed here.
Class: Pathway map

Histidine biosynthesis, PRPP => histidine (module M00026, complete in this genome):
(1) 5-Phospho-alpha-D-ribose 1-diphosphate <=> 1-(5-Phospho-D-ribosyl)-ATP. 1-(5-Phospho-D-ribosyl)-ATP + Diphosphate <=> ATP + 5-Phospho-alpha-D-ribose 1-diphosphate (R01071, EC 2.4.2.17). Catalysed by ATP phosphoribosyltransferase: Q73A0000_06225.
(2) 1-(5-Phospho-D-ribosyl)-ATP <=> Phosphoribosyl-AMP. 1-(5-Phospho-D-ribosyl)-ATP + H2O <=> Phosphoribosyl-AMP + Diphosphate (R04035, EC 3.6.1.31). Catalysed by phosphoribosyl-AMP cyclohydrolase / phosphoribosyl-ATP pyrophosphohydrolase: Q73A0000_06190.
(3) Phosphoribosyl-AMP <=> 5-(5-Phospho-D-ribosylaminoformimino)-1-(5-phosphoribosyl)-imidazole-4-carboxamide. Phosphoribosyl-AMP + H2O <=> 5-(5-Phospho-D-ribosylaminoformimino)-1-(5-phosphoribosyl)-imidazole-4-carboxamide (R04037, EC 3.5.4.19). Catalysed by phosphoribosyl-AMP cyclohydrolase / phosphoribosyl-ATP pyrophosphohydrolase: Q73A0000_06190.
(4) 5-(5-Phospho-D-ribosylaminoformimino)-1-(5-phosphoribosyl)-imidazole-4-carboxamide <=> N-(5'-Phospho-D-1'-ribulosylformimino)-5-amino-1-(5''-phospho-D-ribosyl)-4-imidazolecarboxamide (R04640, EC 5.3.1.16). Catalysed by phosphoribosylformimino-5-aminoimidazole carboxamide ribotide isomerase: hisA (Q73A0000_06200).
(5) N-(5'-Phospho-D-1'-ribulosylformimino)-5-amino-1-(5''-phospho-D-ribosyl)-4-imidazolecarboxamide <=> D-erythro-1-(Imidazol-4-yl)glycerol 3-phosphate. N-(5'-Phospho-D-1'-ribulosylformimino)-5-amino-1-(5''-phospho-D-ribosyl)-4-imidazolecarboxamide + L-Glutamine <=> D-erythro-1-(Imidazol-4-yl)glycerol 3-phosphate + 1-(5'-Phosphoribosyl)-5-amino-4-imidazolecarboxamide + L-Glutamate (R04558, EC 4.3.2.10). Catalysed by imidazole glycerol-phosphate synthase subunit HisF: hisF (Q73A0000_06195); imidazole glycerol-phosphate synthase subunit HisH: hisH (Q73A0000_06205).
(6) D-erythro-1-(Imidazol-4-yl)glycerol 3-phosphate <=> 3-(Imidazol-4-yl)-2-oxopropyl phosphate. D-erythro-1-(Imidazol-4-yl)glycerol 3-phosphate <=> 3-(Imidazol-4-yl)-2-oxopropyl phosphate + H2O (R03457, EC 4.2.1.19). Catalysed by imidazoleglycerol-phosphate dehydratase / histidinol-phosphatase: hisB (Q73A0000_06210).
(7) 3-(Imidazol-4-yl)-2-oxopropyl phosphate <=> L-Histidinol phosphate. L-Histidinol phosphate + 2-Oxoglutarate <=> 3-(Imidazol-4-yl)-2-oxopropyl phosphate + L-Glutamate (R03243, EC 2.6.1.9). Catalysed by histidinol-phosphate aminotransferase: hisC (Q73A0000_06215).
(8) L-Histidinol phosphate <=> L-Histidinol. L-Histidinol phosphate + H2O <=> L-Histidinol + Orthophosphate (R03013, EC 3.1.3.15). Catalysed by imidazoleglycerol-phosphate dehydratase / histidinol-phosphatase: hisB.
(9) L-Histidinol <=> L-Histidinal. L-Histidinol + NAD+ <=> L-Histidinal + NADH + H+ (R03012, EC 1.1.1.23). Catalysed by histidinol dehydrogenase: hisD (Q73A0000_06220).
(10) L-Histidinal <=> L-Histidine. L-Histidinal + H2O + NAD+ <=> L-Histidine + NADH + H+ (R01163, EC 1.1.1.23). Catalysed by histidinol dehydrogenase: hisD.

Tryptophan biosynthesis, chorismate => tryptophan (module M00023, complete in this genome):
(1) Chorismate <=> Anthranilate. Chorismate + Ammonia <=> Anthranilate + Pyruvate + H2O (R00985, EC 4.1.3.27). Catalysed by anthranilate synthase component I: Q73A0000_02385; anthranilate synthase component II: Q73A0000_02390. Alternatively: Chorismate + L-Glutamine <=> Anthranilate + Pyruvate + L-Glutamate (R00986, EC 4.1.3.27). Catalysed by anthranilate synthase component I: Q73A0000_02385; anthranilate synthase component II: Q73A0000_02390.
(2) Anthranilate <=> N-(5-Phospho-D-ribosyl)anthranilate. N-(5-Phospho-D-ribosyl)anthranilate + Diphosphate <=> Anthranilate + 5-Phospho-alpha-D-ribose 1-diphosphate (R01073, EC 2.4.2.18). Catalysed by anthranilate phosphoribosyltransferase: trpD (Q73A0000_02395).
(3) N-(5-Phospho-D-ribosyl)anthranilate <=> 1-(2-Carboxyphenylamino)-1-deoxy-D-ribulose 5-phosphate (R03509, EC 5.3.1.24). Catalysed by phosphoribosylanthranilate isomerase: Q73A0000_02405.
(4) 1-(2-Carboxyphenylamino)-1-deoxy-D-ribulose 5-phosphate <=> Indoleglycerol phosphate. 1-(2-Carboxyphenylamino)-1-deoxy-D-ribulose 5-phosphate <=> Indoleglycerol phosphate + CO2 + H2O (R03508, EC 4.1.1.48). Catalysed by indole-3-glycerol phosphate synthase: trpC (Q73A0000_02400).
(5) Indoleglycerol phosphate <=> L-Tryptophan. L-Serine + Indoleglycerol phosphate <=> L-Tryptophan + D-Glyceraldehyde 3-phosphate + H2O (R02722, EC 4.2.1.20). Catalysed by tryptophan synthase alpha chain: Q73A0000_02420; tryptophan synthase beta chain: trpB (Q73A0000_02410).

Glyoxylate cycle (module M00012, complete in this genome):
(1) Acetyl-CoA + Oxaloacetate <=> Citrate. Citrate + CoA <=> Acetyl-CoA + H2O + Oxaloacetate (R00351, EC 2.3.3.1). Catalysed by citrate synthase: Q73A0000_14415.
(2) Citrate <=> cis-Aconitate. Citrate <=> cis-Aconitate + H2O (R01325, EC 4.2.1.3). Catalysed by aconitate hydratase: acnA (Q73A0000_04080), Q73A0000_13520.
(3) cis-Aconitate <=> Isocitrate. Isocitrate <=> cis-Aconitate + H2O (R01900, EC 4.2.1.3). Catalysed by aconitate hydratase: acnA, Q73A0000_13520.
(4) Isocitrate <=> Glyoxylate. Isocitrate <=> Succinate + Glyoxylate (R00479, EC 4.1.3.1). Catalysed by isocitrate/methylisocitrate lyase: aceA (Q73A0000_00370).
(5) Acetyl-CoA + Glyoxylate <=> (S)-Malate. (S)-Malate + CoA <=> Acetyl-CoA + H2O + Glyoxylate (R00472, EC 2.3.3.9). Catalysed by malate synthase: aceB (Q73A0000_00365).
(6) (S)-Malate <=> Oxaloacetate. (S)-Malate + NAD+ <=> Oxaloacetate + NADH + H+ (R00342, EC 1.1.1.37). Catalysed by malate dehydrogenase: Q73A0000_15450.

Lycopene biosynthesis, geranylgeranyl-PP => lycopene (module M00097, complete in this genome):
(1) Geranylgeranyl diphosphate <=> Prephytoene diphosphate. 2 Geranylgeranyl diphosphate <=> Diphosphate + Prephytoene diphosphate (R02065, EC 2.5.1.32). Catalysed by 15-cis-phytoene synthase: Q73A0000_02275.
(2) Prephytoene diphosphate <=> 15-cis-Phytoene. Prephytoene diphosphate <=> Diphosphate + 15-cis-Phytoene (R04218, EC 2.5.1.32). Catalysed by 15-cis-phytoene synthase: Q73A0000_02275.
(3) 15-cis-Phytoene <=> 15,9'-dicis-Phytofluene. Reaction R09653.
(4) 15,9'-dicis-Phytofluene <=> 9,15,9'-tricis-zeta-Carotene. Reaction R09654.
(5) 9,15,9'-tricis-zeta-Carotene <=> 9,9'-dicis-zeta-Carotene. Reaction R09655.
(6) 9,9'-dicis-zeta-Carotene <=> 7,9,9'-tricis-Neurosporene. Reaction R09656.
(7) 7,9,9'-tricis-Neurosporene <=> 7,9,7',9'-tetracis-Lycopene. Reaction R09658.
(8) 7,9,7',9'-tetracis-Lycopene <=> Lycopene. Reaction R07512.
(9) From the product of step 2: 15-cis-Phytoene <=> all-trans-Phytofluene. 15-cis-Phytoene + Acceptor <=> all-trans-Phytofluene + Reduced acceptor (R09692, EC 1.3.99.28, 1.3.99.29, 1.3.99.31). Catalysed by phytoene desaturase: crtI (Q73A0000_02280).
(10) all-trans-Phytofluene <=> all-trans-zeta-Carotene. all-trans-Phytofluene + Acceptor <=> all-trans-zeta-Carotene + Reduced acceptor (R04787, EC 1.3.99.28, 1.3.99.29, 1.3.99.31). Catalysed by phytoene desaturase: crtI.
(11) all-trans-zeta-Carotene <=> all-trans-Neurosporene. all-trans-zeta-Carotene + Reduced acceptor + Oxygen <=> all-trans-Neurosporene + 2 H2O + Acceptor (R04798, EC 1.3.99.26, 1.3.99.28, 1.3.99.31). Catalysed by phytoene desaturase: crtI.
(12) all-trans-Neurosporene <=> Lycopene. all-trans-Neurosporene + Reduced acceptor + Oxygen <=> Lycopene + Acceptor + 2 H2O (R04800, EC 1.3.99.26, 1.3.99.31). Catalysed by phytoene desaturase: crtI.

dTDP-L-Rha biosynthesis, Glc-1P => dTDP-L-Rha (module M00793, complete in this genome):
(1) D-Glucose 1-phosphate <=> dTDP-glucose. dTTP + D-Glucose 1-phosphate <=> Diphosphate + dTDP-glucose (R02328, EC 2.7.7.24). Catalysed by glucose-1-phosphate thymidylyltransferase: rfbA (Q73A0000_09310), Q73A0000_13845.
(2) dTDP-glucose <=> dTDP-4-oxo-6-deoxy-D-glucose. dTDP-glucose <=> dTDP-4-oxo-6-deoxy-D-glucose + H2O (R06513, EC 4.2.1.46). Catalysed by dTDP-glucose 4,6-dehydratase: rfbB (Q73A0000_09315).
(3) dTDP-4-oxo-6-deoxy-D-glucose <=> dTDP-4-dehydro-beta-L-rhamnose (R06514, EC 5.1.3.13). Catalysed by dTDP-4-dehydrorhamnose 3,5-epimerase: rfbC (Q73A0000_09320).
(4) dTDP-4-dehydro-beta-L-rhamnose <=> dTDP-L-rhamnose. dTDP-L-rhamnose + NADP+ <=> dTDP-4-dehydro-beta-L-rhamnose + NADPH + H+ (R02777, EC 1.1.1.133). Catalysed by dTDP-4-dehydrorhamnose reductase: rfbD (Q73A0000_13740).

Zeaxanthin biosynthesis, lycopene => beta-carotene => zeaxanthin (module M01045, complete in this genome):
(1) Lycopene <=> gamma-Carotene (R05341, EC 5.5.1.19). Catalysed by lycopene beta-cyclase: Q73A0000_01855.
(2) gamma-Carotene <=> beta-Carotene (R03824, EC 5.5.1.19). Catalysed by lycopene beta-cyclase: Q73A0000_01855.
(3) beta-Carotene <=> beta-Cryptoxanthin. beta-Carotene + 2 Reduced ferredoxin + H+ + Oxygen <=> beta-Cryptoxanthin + 2 Oxidized ferredoxin + H2O (R07558, EC 1.14.15.24). Catalysed by beta-carotene 3-hydroxylase: Q73A0000_02265.
(4) beta-Cryptoxanthin <=> Zeaxanthin. beta-Cryptoxanthin + 2 Reduced ferredoxin + H+ + Oxygen <=> Zeaxanthin + 2 Oxidized ferredoxin + H2O (R07559, EC 1.14.15.24). Catalysed by beta-carotene 3-hydroxylase: Q73A0000_02265.

C10-C20 isoprenoid biosynthesis, bacteria (module M00364, complete in this genome):
(1) Dimethylallyl diphosphate + Isopentenyl diphosphate <=> Geranyl diphosphate. Dimethylallyl diphosphate + Isopentenyl diphosphate <=> Diphosphate + Geranyl diphosphate (R01658, EC 2.5.1.1). Catalysed by geranylgeranyl diphosphate synthase, type II: Q73A0000_07420.
(2) Geranyl diphosphate + Isopentenyl diphosphate <=> trans,trans-Farnesyl diphosphate. Geranyl diphosphate + Isopentenyl diphosphate <=> Diphosphate + trans,trans-Farnesyl diphosphate (R02003, EC 2.5.1.10). Catalysed by geranylgeranyl diphosphate synthase, type II: Q73A0000_07420.
(3) trans,trans-Farnesyl diphosphate + Isopentenyl diphosphate <=> Geranylgeranyl diphosphate. trans,trans-Farnesyl diphosphate + Isopentenyl diphosphate <=> Diphosphate + Geranylgeranyl diphosphate (R02061, EC 2.5.1.29). Catalysed by geranylgeranyl diphosphate synthase, type II: Q73A0000_07420.

Cysteine biosynthesis, serine => cysteine (module M00021, complete in this genome):
(1) L-Serine <=> O-Acetyl-L-serine. L-Serine + Acetyl-CoA <=> O-Acetyl-L-serine + CoA (R00586, EC 2.3.1.30). Catalysed by serine O-acetyltransferase: Q73A0000_11280, Q73A0000_15445.
(2) O-Acetyl-L-serine + Hydrogen sulfide <=> L-Cysteine. O-Acetyl-L-serine + Hydrogen sulfide <=> L-Cysteine + Acetate (R00897, EC 2.5.1.47). Catalysed by cysteine synthase: cysK (Q73A0000_15440).

Riboflavin biosynthesis, plants and bacteria, GTP => riboflavin/FMN/FAD (module M00125, partly present):
(1) GTP <=> 2,5-Diamino-6-(5-phospho-D-ribosylamino)pyrimidin-4(3H)-one. GTP + 4 H2O <=> Formate + 2,5-Diamino-6-(5-phospho-D-ribosylamino)pyrimidin-4(3H)-one + 2 Orthophosphate (R00425, EC 3.5.4.25). Catalysed by GTP cyclohydrolase II: ribA (Q73A0000_13815); 3,4-dihydroxy 2-butanone 4-phosphate synthase / GTP cyclohydrolase II: ribB (Q73A0000_09910).
(2) 2,5-Diamino-6-(5-phospho-D-ribosylamino)pyrimidin-4(3H)-one <=> 5-Amino-6-(5'-phosphoribosylamino)uracil. 2,5-Diamino-6-(5-phospho-D-ribosylamino)pyrimidin-4(3H)-one + H2O <=> 5-Amino-6-(5'-phosphoribosylamino)uracil + Ammonia (R03459, EC 3.5.4.26). Catalysed by diaminohydroxyphosphoribosylaminopyrimidine deaminase / 5-amino-6-(5-phosphoribosylamino)uracil reductase: ribD (Q73A0000_00980).
(3) 5-Amino-6-(5'-phosphoribosylamino)uracil <=> 5-Amino-6-(5'-phospho-D-ribitylamino)uracil. 5-Amino-6-(5'-phospho-D-ribitylamino)uracil + NADP+ <=> 5-Amino-6-(5'-phosphoribosylamino)uracil + NADPH + H+ (R03458, EC 1.1.1.193). Catalysed by diaminohydroxyphosphoribosylaminopyrimidine deaminase / 5-amino-6-(5-phosphoribosylamino)uracil reductase: ribD.
(4) 5-Amino-6-(5'-phospho-D-ribitylamino)uracil <=> 5-Amino-6-(1-D-ribitylamino)uracil. Reaction R07280.
(5) New starting compound: D-Ribulose 5-phosphate <=> L-3,4-Dihydroxybutan-2-one 4-phosphate. D-Ribulose 5-phosphate <=> L-3,4-Dihydroxybutan-2-one 4-phosphate + Formate (R07281, EC 4.1.99.12). Catalysed by 3,4-dihydroxy 2-butanone 4-phosphate synthase / GTP cyclohydrolase II: ribB.
(6) 5-Amino-6-(1-D-ribitylamino)uracil + L-3,4-Dihydroxybutan-2-one 4-phosphate <=> 6,7-Dimethyl-8-(D-ribityl)lumazine. 5-Amino-6-(1-D-ribitylamino)uracil + L-3,4-Dihydroxybutan-2-one 4-phosphate <=> 6,7-Dimethyl-8-(D-ribityl)lumazine + 2 H2O + Orthophosphate (R04457, EC 2.5.1.78). Catalysed by 6,7-dimethyl-8-ribityllumazine synthase: Q73A0000_11620.
(7) 6,7-Dimethyl-8-(D-ribityl)lumazine <=> Riboflavin. 2 6,7-Dimethyl-8-(D-ribityl)lumazine <=> Riboflavin + 5-Amino-6-(1-D-ribitylamino)uracil (R00066, EC 2.5.1.9). Catalysed by riboflavin synthase: Q73A0000_14995.
(8) Riboflavin <=> FMN. ATP + Riboflavin <=> ADP + FMN (R00549, EC 2.7.1.26). Catalysed by riboflavin kinase / FMN adenylyltransferase: Q73A0000_03410.
(9) FMN <=> FAD. ATP + FMN <=> Diphosphate + FAD (R00161, EC 2.7.7.2). Catalysed by riboflavin kinase / FMN adenylyltransferase: Q73A0000_03410.

Heme biosynthesis, plants and bacteria, glutamate => heme (module M00121, partly present):
(1) L-Glutamate <=> L-Glutamyl-tRNA(Glu). Reaction R05578.
(2) L-Glutamyl-tRNA(Glu) <=> (S)-4-Amino-5-oxopentanoate. L-Glutamyl-tRNA(Glu) + NADPH + H+ <=> (S)-4-Amino-5-oxopentanoate + tRNA(Glu) + NADP+ (R04109, EC 1.2.1.70). Catalysed by glutamyl-tRNA reductase: hemA (Q73A0000_12160).
(3) (S)-4-Amino-5-oxopentanoate <=> 5-Aminolevulinate. 5-Aminolevulinate <=> (S)-4-Amino-5-oxopentanoate (R02272, EC 5.4.3.8). Catalysed by glutamate-1-semialdehyde 2,1-aminomutase: hemL (Q73A0000_15490).
(4) 5-Aminolevulinate <=> Porphobilinogen. 2 5-Aminolevulinate <=> Porphobilinogen + 2 H2O (R00036, EC 4.2.1.24). Catalysed by porphobilinogen synthase: hemB (Q73A0000_15940).
(5) Porphobilinogen <=> Hydroxymethylbilane. 4 Porphobilinogen + H2O <=> Hydroxymethylbilane + 4 Ammonia (R00084, EC 2.5.1.61). Catalysed by hydroxymethylbilane synthase: hemC (Q73A0000_12155).
(6) Hydroxymethylbilane <=> Uroporphyrinogen III. Hydroxymethylbilane <=> Uroporphyrinogen III + H2O (R03165, EC 4.2.1.75). Catalysed by uroporphyrinogen-III synthase: Q73A0000_11700, Q73A0000_12150.
(7) Uroporphyrinogen III <=> Coproporphyrinogen III. Uroporphyrinogen III <=> Coproporphyrinogen III + 4 CO2 (R03197, EC 4.1.1.37). Catalysed by uroporphyrinogen decarboxylase: hemE (Q73A0000_12145).
(8) Coproporphyrinogen III <=> Protoporphyrinogen IX. Coproporphyrinogen III + 2 S-Adenosyl-L-methionine <=> Protoporphyrinogen IX + 2 CO2 + 2 L-Methionine + 2 5'-Deoxyadenosine (R06895, EC 1.3.98.3). Catalysed by oxygen-independent coproporphyrinogen III oxidase: hemN (Q73A0000_07735).
(9) Protoporphyrinogen IX => Protoporphyrin. Reaction R03222 or R09489 or R12605.
(10) Protoporphyrin <=> Heme. Protoporphyrin + Fe2+ <=> Heme + 2 H+ (R00310, EC 4.98.1.1). Catalysed by protoporphyrin/coproporphyrin ferrochelatase: Q73A0000_09900.

Lysine biosynthesis, DAP aminotransferase pathway, aspartate => lysine (module M00527, partly present):
(1) L-Aspartate <=> 4-Phospho-L-aspartate. ATP + L-Aspartate <=> ADP + 4-Phospho-L-aspartate (R00480, EC 2.7.2.4). Catalysed by aspartate kinase: Q73A0000_15790; bifunctional aspartokinase / homoserine dehydrogenase 1: Q73A0000_10350.
(2) 4-Phospho-L-aspartate <=> L-Aspartate 4-semialdehyde. L-Aspartate 4-semialdehyde + Orthophosphate + NADP+ <=> 4-Phospho-L-aspartate + NADPH + H+ (R02291, EC 1.2.1.11). Catalysed by aspartate-semialdehyde dehydrogenase: Q73A0000_11390.
(3) L-Aspartate 4-semialdehyde <=> (2S,4S)-4-Hydroxy-2,3,4,5-tetrahydrodipicolinate. L-Aspartate 4-semialdehyde + Pyruvate <=> (2S,4S)-4-Hydroxy-2,3,4,5-tetrahydrodipicolinate + H2O (R10147, EC 4.3.3.7). Catalysed by 4-hydroxy-tetrahydrodipicolinate synthase: Q73A0000_16210.
(4) (2S,4S)-4-Hydroxy-2,3,4,5-tetrahydrodipicolinate <=> 2,3,4,5-Tetrahydrodipicolinate. 2,3,4,5-Tetrahydrodipicolinate + NAD+ + H2O <=> (2S,4S)-4-Hydroxy-2,3,4,5-tetrahydrodipicolinate + NADH + H+ (R04198, EC 1.17.1.8). Catalysed by 4-hydroxy-tetrahydrodipicolinate reductase: dapB (Q73A0000_07350). Alternatively: 2,3,4,5-Tetrahydrodipicolinate + NADP+ + H2O <=> (2S,4S)-4-Hydroxy-2,3,4,5-tetrahydrodipicolinate + NADPH + H+ (R04199, EC 1.17.1.8). Catalysed by 4-hydroxy-tetrahydrodipicolinate reductase: dapB.
(5) 2,3,4,5-Tetrahydrodipicolinate <=> LL-2,6-Diaminoheptanedioate. Reaction R07613.
(6) LL-2,6-Diaminoheptanedioate <=> meso-2,6-Diaminoheptanedioate (R02735, EC 5.1.1.7). Catalysed by diaminopimelate epimerase: Q73A0000_07775.
(7) meso-2,6-Diaminoheptanedioate <=> L-Lysine. meso-2,6-Diaminoheptanedioate <=> L-Lysine + CO2 (R00451, EC 4.1.1.20). Catalysed by diaminopimelate decarboxylase: lysA (Q73A0000_13130).

Menaquinone biosynthesis, chorismate (+ polyprenyl-PP) => menaquinol (module M00116, partly present):
(1) Chorismate <=> Isochorismate. Reaction R01717.
(2) Isochorismate <=> 2-Succinyl-5-enolpyruvyl-6-hydroxy-3-cyclohexene-1-carboxylate. Isochorismate + 2-Oxoglutarate <=> 2-Succinyl-5-enolpyruvyl-6-hydroxy-3-cyclohexene-1-carboxylate + CO2 (R08165, EC 2.2.1.9). Catalysed by 2-succinyl-5-enolpyruvyl-6-hydroxy-3-cyclohexene-1-carboxylate synthase: menD (Q73A0000_11800).
(3) 2-Succinyl-5-enolpyruvyl-6-hydroxy-3-cyclohexene-1-carboxylate <=> (1R,6R)-6-Hydroxy-2-succinylcyclohexa-2,4-diene-1-carboxylate. Reaction R08166.
(4) (1R,6R)-6-Hydroxy-2-succinylcyclohexa-2,4-diene-1-carboxylate <=> 2-Succinylbenzoate. Reaction R04031.
(5) 2-Succinylbenzoate <=> 2-Succinylbenzoyl-CoA. ATP + 2-Succinylbenzoate + CoA <=> AMP + Diphosphate + 2-Succinylbenzoyl-CoA (R04030, EC 6.2.1.26). Catalysed by o-succinylbenzoate---CoA ligase: Q73A0000_13960.
(6) 2-Succinylbenzoyl-CoA <=> 1,4-Dihydroxy-2-naphthoyl-CoA. 2-Succinylbenzoyl-CoA <=> 1,4-Dihydroxy-2-naphthoyl-CoA + H2O (R07263, EC 4.1.3.36). Catalysed by naphthoate synthase: Q73A0000_02720.
(7) 1,4-Dihydroxy-2-naphthoyl-CoA <=> 1,4-Dihydroxy-2-naphthoate. 1,4-Dihydroxy-2-naphthoyl-CoA + H2O <=> 1,4-Dihydroxy-2-naphthoate + CoA (R07262, EC 3.1.2.28). Catalysed by 1,4-dihydroxy-2-naphthoyl-CoA hydrolase: Q73A0000_16180.
(8) 1,4-Dihydroxy-2-naphthoate + all-trans-Polyprenyl diphosphate <=> Demethylmenaquinol. all-trans-Polyprenyl diphosphate + 1,4-Dihydroxy-2-naphthoate <=> Demethylmenaquinol + Diphosphate + CO2 (R10757, EC 2.5.1.74). Catalysed by 1,4-dihydroxy-2-naphthoate polyprenyltransferase: menA (Q73A0000_02725).
(9) Demethylmenaquinol <=> Menaquinol. Demethylmenaquinol + S-Adenosyl-L-methionine <=> Menaquinol + S-Adenosyl-L-homocysteine (R09736, EC 2.1.1.163). Catalysed by demethylmenaquinone methyltransferase / 2-methoxy-6-polyprenyl-1,4-benzoquinol methylase: ubiE (Q73A0000_16580).

Shikimate pathway, phosphoenolpyruvate + erythrose-4P => chorismate (module M00022, partly present):
(1) Phosphoenolpyruvate + D-Erythrose 4-phosphate <=> 2-Dehydro-3-deoxy-D-arabino-heptonate 7-phosphate. Reaction R01826.
(2) 2-Dehydro-3-deoxy-D-arabino-heptonate 7-phosphate <=> 3-Dehydroquinate. 2-Dehydro-3-deoxy-D-arabino-heptonate 7-phosphate <=> 3-Dehydroquinate + Orthophosphate (R03083, EC 4.2.3.4). Catalysed by 3-dehydroquinate synthase: aroB (Q73A0000_06445).
(3) 3-Dehydroquinate <=> 3-Dehydroshikimate. 3-Dehydroquinate <=> 3-Dehydroshikimate + H2O (R03084, EC 4.2.1.10). Catalysed by 3-dehydroquinate dehydratase II: Q73A0000_10630.
(4) 3-Dehydroshikimate <=> Shikimate. Reaction R02413.
(5) Shikimate <=> Shikimate 3-phosphate. ATP + Shikimate <=> ADP + Shikimate 3-phosphate (R02412, EC 2.7.1.71). Catalysed by shikimate kinase: Q73A0000_16245.
(6) Shikimate 3-phosphate <=> 5-O-(1-Carboxyvinyl)-3-phosphoshikimate. Phosphoenolpyruvate + Shikimate 3-phosphate <=> Orthophosphate + 5-O-(1-Carboxyvinyl)-3-phosphoshikimate (R03460, EC 2.5.1.19). Catalysed by 3-phosphoshikimate 1-carboxyvinyltransferase: Q73A0000_10300.
(7) 5-O-(1-Carboxyvinyl)-3-phosphoshikimate <=> Chorismate. 5-O-(1-Carboxyvinyl)-3-phosphoshikimate <=> Chorismate + Orthophosphate (R01714, EC 4.2.3.5). Catalysed by chorismate synthase: aroC (Q73A0000_09950).

Pantothenate biosynthesis, valine/L-aspartate => pantothenate (module M00119, partly present):
(1) L-Valine <=> 3-Methyl-2-oxobutanoic acid. L-Valine + 2-Oxoglutarate <=> 3-Methyl-2-oxobutanoic acid + L-Glutamate (R01214, EC 2.6.1.42). Catalysed by branched-chain amino acid aminotransferase: Q73A0000_03055.
(2) 3-Methyl-2-oxobutanoic acid <=> 2-Dehydropantoate. 5,10-Methylenetetrahydrofolate + 3-Methyl-2-oxobutanoic acid + H2O <=> Tetrahydrofolate + 2-Dehydropantoate (R01226, EC 2.1.2.11). Catalysed by 3-methyl-2-oxobutanoate hydroxymethyltransferase: panB (Q73A0000_13465).
(3) 2-Dehydropantoate <=> (R)-Pantoate. Reaction R02472.
(4) New starting compound: L-Aspartate <=> beta-Alanine. L-Aspartate <=> beta-Alanine + CO2 (R00489, EC 4.1.1.11). Catalysed by aspartate 1-decarboxylase: Q73A0000_00575.
(5) (R)-Pantoate + beta-Alanine <=> Pantothenate. ATP + (R)-Pantoate + beta-Alanine <=> AMP + Diphosphate + Pantothenate (R02473, EC 6.3.2.1). Catalysed by pantoate--beta-alanine ligase: Q73A0000_15675.

Threonine biosynthesis, aspartate => homoserine => threonine (module M00018, partly present):
(1) L-Aspartate <=> 4-Phospho-L-aspartate. Reaction R00480 (Q73A0000_15790, Q73A0000_10350), as in step 1 of module M00527.
(2) 4-Phospho-L-aspartate <=> L-Aspartate 4-semialdehyde. Reaction R02291 (Q73A0000_11390), as in step 2 of module M00527.
(3) L-Aspartate 4-semialdehyde <=> L-Homoserine. L-Homoserine + NAD+ <=> L-Aspartate 4-semialdehyde + NADH + H+ (R01773, EC 1.1.1.3). Catalysed by bifunctional aspartokinase / homoserine dehydrogenase 1: Q73A0000_10350. Alternatively: L-Homoserine + NADP+ <=> L-Aspartate 4-semialdehyde + NADPH + H+ (R01775, EC 1.1.1.3). Catalysed by bifunctional aspartokinase / homoserine dehydrogenase 1: Q73A0000_10350.
(4) L-Homoserine <=> O-Phospho-L-homoserine. Reaction R01771.
(5) O-Phospho-L-homoserine <=> L-Threonine. Reaction R01466.

C5 isoprenoid biosynthesis, mevalonate pathway (module M00095, partly present):
(1) Acetyl-CoA <=> Acetoacetyl-CoA. 2 Acetyl-CoA <=> CoA + Acetoacetyl-CoA (R00238, EC 2.3.1.16, 2.3.1.9). Catalysed by acetyl-CoA C-acetyltransferase: Q73A0000_04500; acetyl-CoA acyltransferase: Q73A0000_04615.
(2) Acetoacetyl-CoA + Acetyl-CoA <=> (S)-3-Hydroxy-3-methylglutaryl-CoA. Reaction R01978.
(3) (S)-3-Hydroxy-3-methylglutaryl-CoA <=> (R)-Mevalonate. Reaction R02082.
(4) (R)-Mevalonate <=> (R)-5-Phosphomevalonate. ATP + (R)-Mevalonate <=> ADP + (R)-5-Phosphomevalonate (R02245, EC 2.7.1.36). Catalysed by mevalonate kinase: Q73A0000_04490.
(5) (R)-5-Phosphomevalonate <=> (R)-5-Diphosphomevalonate. Reaction R03245.
(6) (R)-5-Diphosphomevalonate <=> Isopentenyl diphosphate. ATP + (R)-5-Diphosphomevalonate <=> ADP + Orthophosphate + Isopentenyl diphosphate + CO2 (R01121, EC 4.1.1.33). Catalysed by diphosphomevalonate decarboxylase: Q73A0000_15865.
(7) Isopentenyl diphosphate <=> Dimethylallyl diphosphate (R01123, EC 5.3.3.2). Catalysed by isopentenyl-diphosphate Delta-isomerase: Q73A0000_16630.

Ornithine-ammonia cycle (module M00978, partly present):
(1) Ammonia <=> L-Glutamine. ATP + L-Glutamate + Ammonia <=> ADP + Orthophosphate + L-Glutamine (R00253, EC 6.3.1.2). Catalysed by glutamine synthetase: Q73A0000_12195.
(2) L-Glutamine <=> Carbamoyl phosphate. 2 ATP + L-Glutamine + HCO3- + H2O <=> 2 ADP + Orthophosphate + L-Glutamate + Carbamoyl phosphate (R00575, EC 6.3.5.5). Catalysed by carbamoyl-phosphate synthase large subunit: carB (Q73A0000_01595); carbamoyl-phosphate synthase small subunit: carA (Q73A0000_01590).
(3) Carbamoyl phosphate <=> L-Citrulline. Reaction R01398.
(4) L-Citrulline <=> N-(L-Arginino)succinate. ATP + L-Citrulline + L-Aspartate <=> AMP + Diphosphate + N-(L-Arginino)succinate (R01954, EC 6.3.4.5). Catalysed by argininosuccinate synthase: Q73A0000_01545.
(5) N-(L-Arginino)succinate <=> L-Arginine. N-(L-Arginino)succinate <=> Fumarate + L-Arginine (R01086, EC 4.3.2.1). Catalysed by argininosuccinate lyase: argH (Q73A0000_01575).
(6) L-Arginine <=> CO2 + Ammonia. Reaction R13308.

Phenylalanine biosynthesis, chorismate => phenylpyruvate => phenylalanine (module M00024, partly present):
(1) Chorismate <=> Prephenate (R01715, EC 5.4.99.5). Catalysed by chorismate mutase: Q73A0000_03010.
(2) Prephenate <=> Phenylpyruvate. Prephenate <=> Phenylpyruvate + H2O + CO2 (R01373, EC 4.2.1.51). Catalysed by prephenate dehydratase: pheA (Q73A0000_16670).
(3) Phenylpyruvate <=> L-Phenylalanine. L-Phenylalanine + 2-Oxoglutarate <=> Phenylpyruvate + L-Glutamate (R00694, EC 2.6.1.1, 2.6.1.9). Catalysed by aspartate aminotransferase: Q73A0000_02760, Q73A0000_03085, Q73A0000_14900; histidinol-phosphate aminotransferase: hisC.

Trehalose biosynthesis, D-glucose-1P => trehalose (module M00565, partly present):
(1) D-Glucose 1-phosphate <=> ADP-glucose. ATP + D-Glucose 1-phosphate <=> Diphosphate + ADP-glucose (R00948, EC 2.7.7.27). Catalysed by glucose-1-phosphate adenylyltransferase: Q73A0000_06555.
(2) ADP-glucose <=> Amylose. ADP-glucose + Amylose <=> ADP + Amylose (R02421, EC 2.4.1.21). Catalysed by starch synthase: Q73A0000_07945, Q73A0000_15680.
(3) Amylose <=> Starch (R02110, EC 2.4.1.18). Catalysed by 1,4-alpha-glucan branching enzyme: glgB (Q73A0000_07950).
(4) Starch <=> Maltodextrin. Reaction R11261.
(5) Maltodextrin <=> 1-alpha-D-[(1->4)-alpha-D-Glucosyl](n-1)-alpha-D-glucopyranoside. Reaction R01824.
(6) 1-alpha-D-[(1->4)-alpha-D-Glucosyl](n-1)-alpha-D-glucopyranoside <=> alpha,alpha-Trehalose. Reaction R11256.

Lutein biosynthesis, plants, lycopene => lutein (module M01040, partly present):
(1) Lycopene <=> delta-Carotene. Reaction R06963.
(2) delta-Carotene <=> alpha-Carotene (R06962, EC 5.5.1.19). Catalysed by lycopene beta-cyclase: Q73A0000_01855.
(3) alpha-Carotene <=> Zeinoxanthin. alpha-Carotene + 2 Reduced ferredoxin + H+ + Oxygen <=> Zeinoxanthin + 2 Oxidized ferredoxin + H2O (R07530, EC 1.14.15.24). Catalysed by beta-carotene 3-hydroxylase: Q73A0000_02265.
(4) Zeinoxanthin <=> Lutein. Reaction R07531.

Further reactions:
* 3-Oxo-OPC8-CoA <=> OPC6-CoA. OPC6-CoA + Acetyl-CoA <=> CoA + 3-Oxo-OPC8-CoA (R07891, EC 2.3.1.16). Catalysed by acetyl-CoA acyltransferase: Q73A0000_04615.
* 3-Oxo-OPC6-CoA <=> OPC4-CoA. OPC4-CoA + Acetyl-CoA <=> CoA + 3-Oxo-OPC6-CoA (R07895, EC 2.3.1.16). Catalysed by acetyl-CoA acyltransferase: Q73A0000_04615.
* 3-Oxo-OPC4-CoA <=> (+)-7-Isojasmonic acid CoA. (+)-7-Isojasmonic acid CoA + Acetyl-CoA <=> CoA + 3-Oxo-OPC4-CoA (R07899, EC 2.3.1.16). Catalysed by acetyl-CoA acyltransferase: Q73A0000_04615.
* (S)-3-Hydroxy-3-methylglutaryl-CoA <=> (R)-Mevalonate. (R)-Mevalonate + CoA + 2 NAD+ <=> (S)-3-Hydroxy-3-methylglutaryl-CoA + 2 NADH + 2 H+ (R02081, EC 1.1.1.88). Catalysed by hydroxymethylglutaryl-CoA reductase: Q73A0000_14130.
* (S)-3-Methyl-2-oxopentanoic acid <=> L-Isoleucine. L-Isoleucine + 2-Oxoglutarate <=> (S)-3-Methyl-2-oxopentanoic acid + L-Glutamate (R02199, EC 2.6.1.42). Catalysed by branched-chain amino acid aminotransferase: Q73A0000_03055.
* Hydrogen peroxide <=> Oxygen. 2 Hydrogen peroxide <=> Oxygen + 2 H2O (R00009, EC 1.11.1.6). Catalysed by catalase: Q73A0000_08320, Q73A0000_13560, Q73A0000_15510.
* Glycine <=> L-Serine. 5,10-Methylenetetrahydrofolate + Glycine + H2O <=> Tetrahydrofolate + L-Serine (R00945, EC 2.1.2.1). Catalysed by glycine hydroxymethyltransferase: Q73A0000_09790.
* Hydroxypyruvate <=> D-Glycerate. D-Glycerate + NAD+ <=> Hydroxypyruvate + NADH + H+ (R01388, EC 1.1.1.26). Catalysed by glyoxylate reductase: Q73A0000_02820.
* Glycine <=> Ammonia. Glycine + Tetrahydrofolate + NAD+ <=> 5,10-Methylenetetrahydrofolate + Ammonia + CO2 + NADH + H+ (R01221, EC 1.4.1.27). Catalysed by glycine cleavage system P protein (glycine dehydrogenase): gcvP (Q73A0000_07565); dihydrolipoyl dehydrogenase: lpdA (Q73A0000_01710), lpdA (Q73A0000_04135); glycine cleavage system T protein (aminomethyltransferase): gcvT (Q73A0000_16625); glycine cleavage system H protein: gcvH (Q73A0000_15560).
* 2-Methoxy-6-all-trans-polyprenyl-1,4-benzoquinol <=> 5-Methoxy-2-methyl-3-(all-trans-polyprenyl)benzene-1,4-diol. S-Adenosyl-L-methionine + 2-Methoxy-6-all-trans-polyprenyl-1,4-benzoquinol <=> S-Adenosyl-L-homocysteine + 5-Methoxy-2-methyl-3-(all-trans-polyprenyl)benzene-1,4-diol (R09737, EC 2.1.1.201). Catalysed by demethylmenaquinone methyltransferase / 2-methoxy-6-polyprenyl-1,4-benzoquinol methylase: ubiE.
* D-Fructose 6-phosphate <=> D-Mannose 6-phosphate. D-Mannose 6-phosphate <=> D-Fructose 6-phosphate (R00772, EC 5.3.1.8). Catalysed by mannose-6-phosphate isomerase: Q73A0000_09385, Q73A0000_15060, Q73A0000_16545.
* D-Mannose 6-phosphate <=> D-Mannose 1-phosphate (R01818, EC 5.4.2.8). Catalysed by phosphomannomutase: glmM (Q73A0000_12290).
* D-Mannose 1-phosphate <=> GDP-mannose. GTP + D-Mannose 1-phosphate <=> Diphosphate + GDP-mannose (R00885, EC 2.7.7.13). Catalysed by mannose-1-phosphate guanylyltransferase: Q73A0000_12625.
* Indoleglycerol phosphate <=> Indole. Indoleglycerol phosphate <=> Indole + D-Glyceraldehyde 3-phosphate (R02340, EC 4.2.1.20). Catalysed by tryptophan synthase alpha chain: Q73A0000_02420; tryptophan synthase beta chain: trpB.
